Reactions with no subsystem in an organism or community that the file does not name (part 1 of 17)
Subsystem of noduleModel (diCenzo-Lab/011_2023_Soybean_FBA), a genome-scale metabolic model of an organism or community that the file does not name. It holds 2697 reactions and 6129 genes.

- Nodule_CPD-61 → Nodule_MNXM23 + Nodule_PROPIONATE in the cytosol. Nodule_R_23-DIMETHYLMALATE-LYASE-RXN_c, encoded by Nodule_GN7V-48868 or Nodule_GN7V-56682.
- Nodule_MNXM23 + Nodule_MNXM97 ⇌ Nodule_MNXM32 + Nodule_PHENYL-PYRUVATE in the cytosol. Nodule_R_2.6.1.58-RXN_c, encoded by Nodule_GN7V-64082 or Nodule_GN7V-42853.
- Nodule_MALONATE-S-ALD + Nodule_MNXM32 → Nodule_B-ALANINE + Nodule_MNXM23 in the cytosol. Nodule_R_2.6.1.18-RXN_c, no gene assigned.
- Nodule_ATP + Nodule_B-ALANINE + Nodule_L-GAMMA-GLUTAMYLCYSTEINE → Nodule_ADP + Nodule_CPD-211 + Nodule_MNXM1 + Nodule_MNXM9 in the cytosol. Nodule_R_HOMOGLUTATHIONE-SYNTHASE-RXN_c, encoded by Nodule_GN7V-59554.
- Nodule_ADP + Nodule_MNXM1 + Nodule_MNXM2 → Nodule_IDP + Nodule_MNXM15 in the cytosol. Nodule_R_ADP-DEAMINASE-RXN_c, encoded by Nodule_GN7V-50643 or Nodule_GN7V-56329 or Nodule_GN7V-56224 or Nodule_GN7V-43779 or Nodule_GN7V-60614 or Nodule_GN7V-42770 or Nodule_GN7V-59325.
- Nodule_ATP + Nodule_IDP → Nodule_ADP + Nodule_ITP in the cytosol. Nodule_R_RXN-14120_c, no gene assigned.
- Nodule_DADP + Nodule_MNXM2 + Nodule_Ox-Thioredoxin ⇌ Nodule_ADP + Nodule_Red-Thioredoxin in the cytosol. Nodule_R_ADPREDUCT-RXN_c, no gene assigned.
- Nodule_ATP + Nodule_CDP ⇌ Nodule_ADP + Nodule_CTP in the cytosol. Nodule_R_CDPKIN-RXN_c, encoded by Nodule_GN7V-52215 or Nodule_GN7V-45814 or Nodule_GN7V-63860 or Nodule_GN7V-56959.
- Nodule_ATP + Nodule_CMP ⇌ Nodule_ADP + Nodule_CDP in the cytosol. Nodule_R_CMPKI-RXN_c, encoded by Nodule_GN7V-54701 or Nodule_GN7V-57850.
- Nodule_ATP + Nodule_DADP ⇌ Nodule_ADP + Nodule_DATP in the cytosol. Nodule_R_DADPKIN-RXN_c, encoded by Nodule_GN7V-45814 or Nodule_GN7V-63860.
- Nodule_ATP + Nodule_DCDP ⇌ Nodule_ADP + Nodule_DCTP in the cytosol. Nodule_R_DCDPKIN-RXN_c, encoded by Nodule_GN7V-45814 or Nodule_GN7V-63860.
- Nodule_ATP + Nodule_DGDP ⇌ Nodule_ADP + Nodule_DGTP in the cytosol. Nodule_R_DGDPKIN-RXN_c, encoded by Nodule_GN7V-45814 or Nodule_GN7V-63860.
- Nodule_ATP + Nodule_TDP ⇌ Nodule_ADP + Nodule_TTP in the cytosol. Nodule_R_DTDPKIN-RXN_c, encoded by Nodule_GN7V-45814 or Nodule_GN7V-63860.
- Nodule_ATP + Nodule_TMP ⇌ Nodule_ADP + Nodule_TDP in the cytosol. Nodule_R_DTMPKI-RXN_c, encoded by Nodule_GN7V-55791.
- Nodule_ATP + Nodule_GDP ⇌ Nodule_ADP + Nodule_GTP in the cytosol. Nodule_R_GDPKIN-RXN_c, encoded by Nodule_GN7V-52215 or Nodule_GN7V-56959.
- Nodule_ATP + Nodule_MNXM89612 ⇌ Nodule_ADP + Nodule_GLYCEROL-3P + Nodule_MNXM1 in the cytosol. Nodule_R_GLYCEROL-KIN-RXN_c, encoded by Nodule_GN7V-66276 or Nodule_GN7V-41334 or Nodule_GN7V-47360 or Nodule_GN7V-63786.
- Nodule_ADP + Nodule_MNXM1 + Nodule_MNXM73 → Nodule_ATP + Nodule_MNXM23 in the cytosol. Nodule_R_PEPDEPHOS-RXN_c, encoded by Nodule_GN7V-61371 or Nodule_GN7V-45782 or Nodule_GN7V-57101 or Nodule_GN7V-60279 or Nodule_GN7V-62821 or Nodule_GN7V-56812 or Nodule_GN7V-44387 or Nodule_GN7V-55915 or Nodule_GN7V-61721 or Nodule_GN7V-49766 or Nodule_GN7V-59270 or Nodule_GN7V-43480 or Nodule_GN7V-49119 or Nodule_GN7V-61073 or Nodule_GN7V-53913 or Nodule_GN7V-48333 or Nodule_GN7V-42312 or Nodule_GN7V-60240 or Nodule_GN7V-54240 or Nodule_GN7V-53932 or Nodule_GN7V-44234 or Nodule_GN7V-47703 or Nodule_GN7V-59698 or Nodule_GN7V-47290 or Nodule_GN7V-62456 or Nodule_GN7V-41536 or Nodule_GN7V-53109 or Nodule_GN7V-52693 or Nodule_GN7V-46462 or Nodule_GN7V-66392 or Nodule_GN7V-66640.
- Nodule_ATP + Nodule_INOSITOL-1-3-4-TRIPHOSPHATE → Nodule_ADP + Nodule_CPD-505 + Nodule_MNXM1 in the cytosol. Nodule_R_2.7.1.133-RXN_c, encoded by Nodule_GN7V-52758 or Nodule_GN7V-40928 or Nodule_GN7V-41138 or Nodule_GN7V-42482 or Nodule_GN7V-43154 or Nodule_GN7V-49159 or Nodule_GN7V-55667 or Nodule_GN7V-57098 or Nodule_GN7V-60221.
- Nodule_ATP + Nodule_MNXM126 ⇌ Nodule_ADP + Nodule_DPG in the cytosol. Nodule_R_PHOSGLYPHOS-RXN_c, encoded by Nodule_GN7V-41144 or Nodule_GN7V-48188 or Nodule_GN7V-48876 or Nodule_GN7V-51855 or Nodule_GN7V-54103 or Nodule_GN7V-62886.
- Nodule_ADP + Nodule_MNXM2 → Nodule_AMP + Nodule_MNXM1 + Nodule_MNXM9 in the cytosol. Nodule_R_RXN-10862_c, encoded by Nodule_GN7V-45860 or Nodule_GN7V-61299 or Nodule_GN7V-61016 or Nodule_GN7V-63180 or Nodule_GN7V-52817 or Nodule_GN7V-43746 or Nodule_GN7V-52917.
- Nodule_AMP + Nodule_ATP → 2 Nodule_ADP in the cytosol. Nodule_R_ADENYL-KIN-RXN_c, encoded by Nodule_GN7V-66511 or Nodule_GN7V-42186 or Nodule_GN7V-42576 or Nodule_GN7V-43034 or Nodule_GN7V-43101 or Nodule_GN7V-43222 or Nodule_GN7V-45076 or Nodule_GN7V-46322 or Nodule_GN7V-46627 or Nodule_GN7V-47378 or Nodule_GN7V-47649 or Nodule_GN7V-47889 or Nodule_GN7V-56104 or Nodule_GN7V-58443 or Nodule_GN7V-58456 or Nodule_GN7V-60018 or Nodule_GN7V-62314 or Nodule_GN7V-63430 or Nodule_GN7V-63706 or Nodule_GN7V-64152.
- Nodule_ADP + Nodule_CPD-4211 → Nodule_CPD-4203 + Nodule_PPI in the cytosol. Nodule_R_RXN-4305_c, encoded by Nodule_GN7V-61417 or Nodule_GN7V-43237 or Nodule_GN7V-44972 or Nodule_GN7V-44655 or Nodule_GN7V-56305 or Nodule_GN7V-48683 or Nodule_GN7V-58845 or Nodule_GN7V-41809 or Nodule_GN7V-41758 or Nodule_GN7V-52769 or Nodule_GN7V-52615 or Nodule_GN7V-64737 or Nodule_GN7V-67098.
- Nodule_FRUCTOSE-6P + Nodule_PPI ⇌ Nodule_FRUCTOSE-16-DIPHOSPHATE + Nodule_MNXM1 + Nodule_MNXM9 in the cytosol. Nodule_R_2.7.1.90-RXN_c, encoded by Nodule_GN7V-41729 or Nodule_GN7V-42592 or Nodule_GN7V-43959 or Nodule_GN7V-44369 or Nodule_GN7V-51164 or Nodule_GN7V-52282 or Nodule_GN7V-52417 or Nodule_GN7V-52437 or Nodule_GN7V-54647 or Nodule_GN7V-55758 or Nodule_GN7V-55937 or Nodule_GN7V-63268.
- Nodule_FRUCTOSE-16-DIPHOSPHATE ⇌ Nodule_DIHYDROXY-ACETONE-PHOSPHATE + Nodule_GAP in the cytosol. Nodule_R_F16ALDOLASE-RXN_c, encoded by Nodule_GN7V-64230 or Nodule_GN7V-58287 or Nodule_GN7V-51992 or Nodule_GN7V-61737 or Nodule_GN7V-51502 or Nodule_GN7V-56214 or Nodule_GN7V-58257 or Nodule_GN7V-50120 or Nodule_GN7V-55582 or Nodule_GN7V-48939 or Nodule_GN7V-48629 or Nodule_GN7V-52776 or Nodule_GN7V-44396 or Nodule_GN7V-52823 or Nodule_GN7V-40724.
- Nodule_DIHYDROXY-ACETONE-PHOSPHATE + Nodule_MNXM1 + Nodule_NADPH → Nodule_GLYCEROL-3P + Nodule_NADP in the cytosol. Nodule_R_GLYC3PDEHYDROGBIOSYN-RXN_c, no gene assigned.
- Nodule_GLYCEROL-3P + Nodule_NAD → Nodule_DIHYDROXY-ACETONE-PHOSPHATE + Nodule_MNXM1 + Nodule_NADH in the cytosol. Nodule_R_1.1.1.8-RXN_c, encoded by Nodule_GN7V-67010 or Nodule_GN7V-60057 or Nodule_GN7V-57581 or Nodule_GN7V-49415 or Nodule_GN7V-41770 or Nodule_GN7V-61850 or Nodule_GN7V-43022 or Nodule_GN7V-56767 or Nodule_GN7V-64220 or Nodule_GN7V-43067 or Nodule_GN7V-45853.
- Nodule_GAP ⇌ Nodule_DIHYDROXY-ACETONE-PHOSPHATE in the cytosol. Nodule_R_TRIOSEPISOMERIZATION-RXN_c, encoded by Nodule_GN7V-41195 or Nodule_GN7V-43566 or Nodule_GN7V-43698 or Nodule_GN7V-44268 or Nodule_GN7V-44948 or Nodule_GN7V-49009.
- Nodule_MNXM1 + Nodule_NADPH + Nodule_P-HYDROXY-PHENYLPYRUVATE → Nodule_CPD-2222 + Nodule_NADP in the cytosol. Nodule_R_1.1.1.222-RXN-NADP_c, encoded by Nodule_GN7V-43311 or Nodule_GN7V-42787.
- Nodule_CPD-2222 + Nodule_P-COUMAROYL-COA → Nodule_CO-A + Nodule_CPD-6976 in the cytosol. Nodule_R_RXN-7626_c, no gene assigned.
- Nodule_CO-A + Nodule_NAD + Nodule_PALMITALDEHYDE → Nodule_MNXM1 + Nodule_NADH + Nodule_PALMITYL-COA in the cytosol. Nodule_R_1.2.1.42-RXN_c, encoded by Nodule_GN7V-60693 or Nodule_GN7V-66178.
- Nodule_MNXM1 + Nodule_NADH + Nodule_P-HYDROXY-PHENYLPYRUVATE → Nodule_CPD-2222 + Nodule_NAD in the cytosol. Nodule_R_1.1.1.222-RXN-NAD_c, encoded by Nodule_GN7V-43311 or Nodule_GN7V-42787.
- Nodule_CPD-1903 + Nodule_NAD → Nodule_CPD-862 + Nodule_MNXM1 + Nodule_NADH in the cytosol. Nodule_R_+-BORNEOL-DEHYDROGENASE-RXN_c, encoded by Nodule_GN7V-46194 or Nodule_GN7V-47942 or Nodule_GN7V-56846 or Nodule_GN7V-50164 or Nodule_GN7V-41697 or Nodule_GN7V-46546.
- Nodule_GDP-4-DEHYDRO-6-DEOXY-D-MANNOSE + Nodule_MNXM1 + Nodule_NADPH → Nodule_CPD-13118 + Nodule_NADP in the cytosol. Nodule_R_1.1.1.271-RXN_c, encoded by Nodule_GN7V-59843 or Nodule_GN7V-61539.
- 5.73563 Nodule_5-OXOPROLINE [cytosol] + 2.69447 Nodule_ATP [cytosol] + 55.6881 Nodule_BETA-D-FRUCTOSE [cytosol] + 1103.04 Nodule_CELLULOSE [cytosol] + 3.19529 Nodule_CHLOROPHYLL-A [compartment p] + 1.76692 Nodule_CHLOROPHYLL-B [compartment p] + 261.917 Nodule_CONIFERYL-ALCOHOL [cytosol] + 24.7407 Nodule_COUMARYL-ALCOHOL [cytosol] + 115.558 Nodule_CPD-12513 [cytosol] + 22.0754 Nodule_CPD-13118 [cytosol] + 2.69447 Nodule_CTP [cytosol] + 106.706 Nodule_Charged-ALA-tRNAs [cytosol] + 27.2228 Nodule_Charged-ARG-tRNAs [cytosol] + 60.032 Nodule_Charged-ASN-tRNAs [cytosol] + 60.0424 Nodule_Charged-ASP-tRNAs [cytosol] + 24.2585 Nodule_Charged-CYS-tRNAs [cytosol] + 52.6421 Nodule_Charged-GLN-tRNAs [cytosol] + 52.6508 Nodule_Charged-GLT-tRNAs [cytosol] + 133.28 Nodule_Charged-GLY-tRNAs [cytosol] + 26.3117 Nodule_Charged-HIS-tRNAs [cytosol] + 4.26587 Nodule_Charged-ILE-tRNAs [cytosol] + 42.4295 Nodule_Charged-LEU-tRNAs [cytosol] + 58.7499 Nodule_Charged-LYS-tRNAs [cytosol] + 19.6975 Nodule_Charged-MET-tRNAs [cytosol] + 46.2742 Nodule_Charged-PHE-tRNAs [cytosol] + 32.0128 Nodule_Charged-PRO-tRNAs [cytosol] + 56.0929 Nodule_Charged-SER-tRNAs [cytosol] + 60.1855 Nodule_Charged-THR-tRNAs [cytosol] + 39.5088 Nodule_Charged-TRP-tRNAs [cytosol] + 46.876 Nodule_Charged-TYR-tRNAs [cytosol] + 36.1629 Nodule_Charged-VAL-tRNAs [cytosol] + 6.71733 Nodule_DATP [cytosol] + 4.11707 Nodule_DCTP [cytosol] + 4.11707 Nodule_DGTP [cytosol] + 56.8168 Nodule_GDP-L-GALACTOSE [cytosol] + 183.088 Nodule_GDP-MANNOSE [cytosol] + 44.967 Nodule_GLC [cytosol] + 2.69447 Nodule_GTP [cytosol] + 66.5721 Nodule_LINOLEIC_ACID [cytosol] + 45.6044 Nodule_LINOLENIC_ACID [cytosol] + 2.88841 Nodule_MNXM114 [cytosol] + 9.24734 Nodule_MNXM131 [cytosol] + 1059.91 Nodule_MNXM147 [cytosol] + 80.2328 Nodule_MNXM167 [cytosol] + 9.24497 Nodule_MNXM199 [cytosol] + 2.67899 Nodule_MNXM231 [cytosol] + 10.4071 Nodule_MNXM25 [cytosol] + 12.8692 Nodule_MNXM29 [cytosol] + 1420.46 Nodule_MNXM2 [cytosol] + 3.27096 Nodule_MNXM42 [cytosol] + 9.28434 Nodule_MNXM53 [cytosol] + 85.753 Nodule_MNXM89557 [cytosol] + 7.69693 Nodule_MNXM97 [cytosol] + 16.4207 Nodule_MNXM98 [cytosol] + 21.0336 Nodule_MYO-INOSITOL [cytosol] + 19.0645 Nodule_OLEATE-CPD [cytosol] + 22.7417 Nodule_PALMITATE [cytosol] + 33.9662 Nodule_SINAPYL-ALCOHOL [cytosol] + 755.545 Nodule_STARCH [compartment p] + 10.904 Nodule_STEARIC_ACID [cytosol] + 4.5836 Nodule_THR [cytosol] + 6.71733 Nodule_TTP [cytosol] + 213.634 Nodule_UDP-D-GALACTURONATE [cytosol] + 598.101 Nodule_UDP-D-XYLOSE [cytosol] + 16.6021 Nodule_UDP-L-RHAMNOSE [cytosol] + 2.69447 Nodule_UTP [cytosol] → 106.706 Nodule_ALA-tRNAs [cytosol] + 27.2228 Nodule_ARG-tRNAs [cytosol] + 60.032 Nodule_ASN-tRNAs [cytosol] + 60.0424 Nodule_ASP-tRNAs [cytosol] + Nodule_BiomassShoot [cytosol] + 24.2585 Nodule_CYS-tRNAs [cytosol] + 261.98 Nodule_GDP [cytosol] + 52.6421 Nodule_GLN-tRNAs [cytosol] + 52.6508 Nodule_GLT-tRNAs [cytosol] + 133.28 Nodule_GLY-tRNAs [cytosol] + 26.3117 Nodule_HIS-tRNAs [cytosol] + 4.26587 Nodule_ILE-tRNAs [cytosol] + 42.4295 Nodule_LEU-tRNAs [cytosol] + 58.7499 Nodule_LYS-tRNAs [cytosol] + 19.6975 Nodule_MET-tRNAs [cytosol] + 1577.43 Nodule_MNXM1 [cytosol] + 46.2742 Nodule_PHE-tRNAs [cytosol] + 32.4465 Nodule_PPI [cytosol] + 32.0128 Nodule_PRO-tRNAs [cytosol] + 56.0929 Nodule_SER-tRNAs [cytosol] + 60.1855 Nodule_THR-tRNAs [cytosol] + 39.5088 Nodule_TRP-tRNAs [cytosol] + 46.876 Nodule_TYR-tRNAs [cytosol] + 943.895 Nodule_UDP [cytosol] + 36.1629 Nodule_VAL-tRNAs [cytosol]. Nodule_R_BiomassShoot, no gene assigned.
- Nodule_ALA-tRNAs + Nodule_ATP + Nodule_MNXM1 + Nodule_MNXM32 → Nodule_AMP + Nodule_Charged-ALA-tRNAs + Nodule_PPI in the cytosol. Nodule_R_ALANINE--TRNA-LIGASE-RXN_c, encoded by Nodule_GN7V-65542 or Nodule_GN7V-67035 or Nodule_GN7V-47511 or Nodule_GN7V-52801 or Nodule_GN7V-56866 or Nodule_GN7V-64169.
- Nodule_AMP + Nodule_MNXM1 + Nodule_MNXM2 → Nodule_IMP + Nodule_MNXM15 in the cytosol. Nodule_R_AMP-DEAMINASE-RXN_c, encoded by Nodule_GN7V-42770 or Nodule_GN7V-43779 or Nodule_GN7V-50643 or Nodule_GN7V-56224 or Nodule_GN7V-56329 or Nodule_GN7V-59325 or Nodule_GN7V-60614.
- Nodule_IMP + Nodule_PPI → Nodule_HYPOXANTHINE + Nodule_PRPP in the cytosol. Nodule_R_HYPOXANPRIBOSYLTRAN-RXN_c, encoded by Nodule_GN7V-46076 or Nodule_GN7V-51207.
- Nodule_HYPOXANTHINE + Nodule_MNXM2 + Nodule_NAD → Nodule_MNXM174 + Nodule_MNXM1 + Nodule_NADH in the cytosol. Nodule_R_RXN-7682_c, encoded by Nodule_GN7V-50741 or Nodule_GN7V-55842.
- Nodule_MNXM174 + Nodule_MNXM2 + Nodule_NAD → Nodule_MNXM1 + Nodule_NADH + Nodule_URATE in the cytosol. Nodule_R_RXN0-901_c, encoded by Nodule_GN7V-50741 or Nodule_GN7V-55842 or Nodule_GN7V-65339.
- Nodule_CPD-7228 + Nodule_MNXM1 + Nodule_NADPH → Nodule_CPD-7227 + Nodule_NADP in the cytosol. Nodule_R_1.1.1.285-RXN-NADP_c, encoded by Nodule_GN7V-51963.
- Nodule_CPD-1905 + Nodule_NADP → Nodule_CPD-1909 + Nodule_MNXM1 + Nodule_NADPH in the cytosol. Nodule_R_+-NEOMENTHOL-DEHYDROGENASE-RXN_c, encoded by Nodule_GN7V-65453 or Nodule_GN7V-41288 or Nodule_GN7V-41990 or Nodule_GN7V-42366 or Nodule_GN7V-43864 or Nodule_GN7V-45045 or Nodule_GN7V-46256 or Nodule_GN7V-48516 or Nodule_GN7V-50373 or Nodule_GN7V-50576 or Nodule_GN7V-51251 or Nodule_GN7V-52740 or Nodule_GN7V-53095 or Nodule_GN7V-53515 or Nodule_GN7V-55911 or Nodule_GN7V-56388 or Nodule_GN7V-57089 or Nodule_GN7V-59959 or Nodule_GN7V-61175 or Nodule_GN7V-61459 or Nodule_GN7V-63800.
- Nodule_CPD-1909 + Nodule_NADP → Nodule_CPD-4942 + Nodule_MNXM1 + Nodule_NADPH in the cytosol. Nodule_R_RXN-5163_c, encoded by Nodule_GN7V-46691 or Nodule_GN7V-47199 or Nodule_GN7V-57742.
- Nodule_CPD-7228 + Nodule_MNXM1 + Nodule_NADH → Nodule_CPD-7227 + Nodule_NAD in the cytosol. Nodule_R_1.1.1.285-RXN-NAD_c, encoded by Nodule_GN7V-51963.
- Nodule_5Z13E-15S-1115-DIHYDROXY-9-OXOPROS + Nodule_NAD → Nodule_HYDROXY-915-DIOXOPROSTA-13-ENOATE + Nodule_MNXM1 + Nodule_NADH in the cytosol. Nodule_R_1.1.1.141-RXN_c, encoded by Nodule_GN7V-56814 or Nodule_GN7V-62163.
- Nodule_3-HYDROXY-3-METHYL-GLUTARYL-COA + 2 Nodule_MNXM1 + 2 Nodule_NADPH → Nodule_CO-A + Nodule_MEVALONATE + 2 Nodule_NADP in the cytosol. Nodule_R_1.1.1.34-RXN_c, encoded by Nodule_GN7V-40990 or Nodule_GN7V-42086 or Nodule_GN7V-42849 or Nodule_GN7V-46487 or Nodule_GN7V-48396 or Nodule_GN7V-55421 or Nodule_GN7V-56510 or Nodule_GN7V-57328.
- Nodule_ATP + Nodule_CO-A + Nodule_COUMARATE → Nodule_AMP + Nodule_P-COUMAROYL-COA + Nodule_PPI in the cytosol. Nodule_R_4-COUMARATE--COA-LIGASE-RXN_c, encoded by Nodule_GN7V-64294 or Nodule_GN7V-64041 or Nodule_GN7V-55874 or Nodule_GN7V-56289 or Nodule_GN7V-44532 or Nodule_GN7V-62463 or Nodule_GN7V-42736 or Nodule_GN7V-47330 or Nodule_GN7V-44586 or Nodule_GN7V-54983 or Nodule_GN7V-47573 or Nodule_GN7V-46125 or Nodule_GN7V-52216 or Nodule_GN7V-50622 or Nodule_GN7V-55463 or Nodule_GN7V-50616 or Nodule_GN7V-50615 or Nodule_GN7V-62128 or Nodule_GN7V-42917 or Nodule_GN7V-42246 or Nodule_GN7V-41835 or Nodule_GN7V-53578 or Nodule_GN7V-53269 or Nodule_GN7V-59036 or Nodule_GN7V-54556 or Nodule_GN7V-64859.
- Nodule_AMP + Nodule_MNXM2 → Nodule_ADENOSINE + Nodule_MNXM9 in the cytosol. Nodule_R_AMP-DEPHOSPHORYLATION-RXN_c, no gene assigned.
- Nodule_ADENOSINE + Nodule_MNXM1 + Nodule_MNXM2 → Nodule_INOSINE + Nodule_MNXM15 in the cytosol. Nodule_R_ADENODEAMIN-RXN_c, encoded by Nodule_GN7V-46139 or Nodule_GN7V-51541 or Nodule_GN7V-49933 or Nodule_GN7V-61558.
- Nodule_INOSINE + Nodule_MNXM9 → Nodule_HYPOXANTHINE + Nodule_RIBOSE-1P in the cytosol. Nodule_R_INOPHOSPHOR-RXN_c, no gene assigned.
- Nodule_INOSINE + Nodule_MNXM2 → Nodule_HYPOXANTHINE + Nodule_MNXM242 in the cytosol. Nodule_R_INOSINE-NUCLEOSIDASE-RXN_c, encoded by Nodule_GN7V-57682 or Nodule_GN7V-61839 or Nodule_GN7V-53225 or Nodule_GN7V-50560 or Nodule_GN7V-64774 or Nodule_GN7V-65024 or Nodule_GN7V-65871 or Nodule_GN7V-65959 or Nodule_GN7V-66047 or Nodule_GN7V-67265.
- Nodule_CPD-15818 ⇌ Nodule_MNXM242 in the cytosol. Nodule_R_RXN-14882_c, no gene assigned.
- Nodule_ATP + Nodule_MNXM15 + Nodule_MNXM42 → Nodule_AMP + Nodule_MNXM147 + Nodule_MNXM1 + Nodule_PPI in the cytosol. Nodule_R_ASNSYNA-RXN_c, encoded by Nodule_GN7V-64627 or Nodule_GN7V-65032 or Nodule_GN7V-45656 or Nodule_GN7V-47939 or Nodule_GN7V-52289 or Nodule_GN7V-53237 or Nodule_GN7V-56809 or Nodule_GN7V-60301 or Nodule_GN7V-62859.
- Nodule_AMP + 2 Nodule_MNXM1 + Nodule_Ox-Thioredoxin + Nodule_SO3 → Nodule_APS + Nodule_Red-Thioredoxin in the cytosol. Nodule_R_RXN-12019_c, encoded by Nodule_GN7V-57753 or Nodule_GN7V-57103 or Nodule_GN7V-53124.
- Nodule_APS + Nodule_MNXM2 → Nodule_AMP + 2 Nodule_MNXM1 + Nodule_MNXM58 in the cytosol. Nodule_R_ADENYLYLSULFATASE-RXN_c, encoded by Nodule_GN7V-45291 or Nodule_GN7V-55529 or Nodule_GN7V-53442 or Nodule_GN7V-57683 or Nodule_GN7V-40966 or Nodule_GN7V-65003 or Nodule_GN7V-65943 or Nodule_GN7V-66061 or Nodule_GN7V-66113 or Nodule_GN7V-66553 or Nodule_GN7V-66750.
- Nodule_AMP + Nodule_CPD-4211 → Nodule_CPD-4205 + Nodule_PPI in the cytosol. Nodule_R_RXN-4307_c, encoded by Nodule_GN7V-64737 or Nodule_GN7V-67098 or Nodule_GN7V-41758 or Nodule_GN7V-41809 or Nodule_GN7V-43237 or Nodule_GN7V-44655 or Nodule_GN7V-44972 or Nodule_GN7V-48683 or Nodule_GN7V-52615 or Nodule_GN7V-52769 or Nodule_GN7V-56305 or Nodule_GN7V-58845 or Nodule_GN7V-61417.
- Nodule_CPD-4205 + Nodule_MNXM2 → Nodule_CPD-15317 + Nodule_CPD-4209 in the cytosol. Nodule_R_RXN-4313_c, encoded by Nodule_GN7V-66054 or Nodule_GN7V-42772 or Nodule_GN7V-43178 or Nodule_GN7V-46863 or Nodule_GN7V-48341 or Nodule_GN7V-48768 or Nodule_GN7V-51913 or Nodule_GN7V-53751 or Nodule_GN7V-54617 or Nodule_GN7V-54979 or Nodule_GN7V-55074 or Nodule_GN7V-55771 or Nodule_GN7V-55902 or Nodule_GN7V-56239 or Nodule_GN7V-57529 or Nodule_GN7V-57860 or Nodule_GN7V-59079 or Nodule_GN7V-59807 or Nodule_GN7V-60098 or Nodule_GN7V-60657 or Nodule_GN7V-61072 or Nodule_GN7V-63022 or Nodule_GN7V-63645 or Nodule_GN7V-63667.
- Nodule_CPD-4209 + Nodule_FAD + Nodule_MNXM1 + Nodule_MNXM2 → Nodule_FADH2 + Nodule_MNXM168 + Nodule_PRENAL in the cytosol. Nodule_R_RXN-4621_c, encoded by Nodule_GN7V-41186 or Nodule_GN7V-42201 or Nodule_GN7V-43543 or Nodule_GN7V-45873 or Nodule_GN7V-49385 or Nodule_GN7V-52503 or Nodule_GN7V-52510 or Nodule_GN7V-55505 or Nodule_GN7V-55712 or Nodule_GN7V-58627.
- Nodule_MNXM168 + Nodule_PRPP → Nodule_AMP + Nodule_PPI in the cytosol. Nodule_R_ADENPRIBOSYLTRAN-RXN_c, encoded by Nodule_GN7V-58410 or Nodule_GN7V-58369 or Nodule_GN7V-57701 or Nodule_GN7V-63208 or Nodule_GN7V-44091 or Nodule_GN7V-61966 or Nodule_GN7V-46845 or Nodule_GN7V-60599 or Nodule_GN7V-59032 or Nodule_GN7V-59403 or Nodule_GN7V-41294 or Nodule_GN7V-65785 or Nodule_GN7V-65867 or Nodule_GN7V-67018.
- Nodule_GLC-1-P + Nodule_MNXM1 + Nodule_UTP ⇌ Nodule_CPD-12575 + Nodule_PPI in the cytosol. Nodule_R_GLUC1PURIDYLTRANS-RXN_c, encoded by Nodule_GN7V-64723 or Nodule_GN7V-65436 or Nodule_GN7V-65589 or Nodule_GN7V-65596 or Nodule_GN7V-66439 or Nodule_GN7V-40817 or Nodule_GN7V-45228 or Nodule_GN7V-45456 or Nodule_GN7V-47282 or Nodule_GN7V-49374 or Nodule_GN7V-50179 or Nodule_GN7V-58655 or Nodule_GN7V-58921 or Nodule_GN7V-61156.
- Nodule_CONIFERYL-ALCOHOL + Nodule_CPD-12575 → Nodule_CPD-1777 + Nodule_MNXM1 + Nodule_UDP in the cytosol. Nodule_R_2.4.1.111-RXN_c, encoded by Nodule_GN7V-42717 or Nodule_GN7V-55129 or Nodule_GN7V-46804 or Nodule_GN7V-42579 or Nodule_GN7V-53610 or Nodule_GN7V-41356 or Nodule_GN7V-58566.
- Nodule_CPD-1777 + Nodule_MNXM2 → Nodule_CONIFERYL-ALCOHOL + Nodule_GLC in the cytosol. Nodule_R_CONIFERIN-BETA-GLUCOSIDASE-RXN_c, encoded by Nodule_GN7V-62371 or Nodule_GN7V-60051 or Nodule_GN7V-52659.
- Nodule_CONIFERYL-ALCOHOL + Nodule_MNXM1 + Nodule_MNXM4 + Nodule_NADPH → Nodule_5-HYDROXY-CONIFERYL-ALCOHOL + Nodule_MNXM2 + Nodule_NADP in the cytosol. Nodule_R_RXN-1144_c, encoded by Nodule_GN7V-49962 or Nodule_GN7V-50513.
- Nodule_MNXM2 + Nodule_NAD + Nodule_SALICYLALDEHYDE → Nodule_CPD-110 + 2 Nodule_MNXM1 + Nodule_NADH in the cytosol. Nodule_R_1.2.1.65-RXN_c, no gene assigned.
- Nodule_CPD-110 + Nodule_CPD-12575 → Nodule_CPD-12628 + Nodule_MNXM1 + Nodule_UDP in the cytosol. Nodule_R_RXN-11658_c, encoded by Nodule_GN7V-52465 or Nodule_GN7V-51816 or Nodule_GN7V-42717 or Nodule_GN7V-55129 or Nodule_GN7V-46804 or Nodule_GN7V-42579 or Nodule_GN7V-53610 or Nodule_GN7V-41356 or Nodule_GN7V-58566 or Nodule_GN7V-64817.
- 2 Nodule_MNXM1 + Nodule_MNXM231 + 2 Nodule_MNXM4 + 2 Nodule_NADPH → Nodule_CPD-10273 + Nodule_MNXM13 + 3 Nodule_MNXM2 + 2 Nodule_NADP in the cytosol. Nodule_R_1.14.13.117-RXN_c, encoded by Nodule_GN7V-51724 or Nodule_GN7V-45104 or Nodule_GN7V-57218 or Nodule_GN7V-56262 or Nodule_GN7V-55968 or Nodule_GN7V-61054 or Nodule_GN7V-59522.
- Nodule_MNXM60 ⇌ Nodule_MNXM13 + Nodule_MNXM2 in the cytosol. Nodule_R_CARBODEHYDRAT-RXN_c, encoded by Nodule_GN7V-52409 or Nodule_GN7V-50198 or Nodule_GN7V-52106 or Nodule_GN7V-45803 or Nodule_GN7V-45691 or Nodule_GN7V-52386 or Nodule_GN7V-45577 or Nodule_GN7V-60314 or Nodule_GN7V-57446 or Nodule_GN7V-57375 or Nodule_GN7V-63087 or Nodule_GN7V-45033 or Nodule_GN7V-44947 or Nodule_GN7V-62856 or Nodule_GN7V-46626 or Nodule_GN7V-43690 or Nodule_GN7V-54503 or Nodule_GN7V-43424 or Nodule_GN7V-49102 or Nodule_GN7V-42740 or Nodule_GN7V-54558 or Nodule_GN7V-54085 or Nodule_GN7V-54082 or Nodule_GN7V-41538 or Nodule_GN7V-41086 or Nodule_GN7V-56359 or Nodule_GN7V-46571 or Nodule_GN7V-65903 or Nodule_GN7V-66232 or Nodule_GN7V-66600 or Nodule_GN7V-66645.
- Nodule_ATP + Nodule_DIAMINONONANOATE + Nodule_MNXM13 → Nodule_ADP + Nodule_DETHIOBIOTIN + 3 Nodule_MNXM1 + Nodule_MNXM9 in the cytosol. Nodule_R_DETHIOBIOTIN-SYN-RXN_c, encoded by Nodule_GN7V-42923.
- Nodule_ATP + Nodule_DCMP ⇌ Nodule_ADP + Nodule_DCDP in the cytosol. Nodule_R_RXN-7913_c, encoded by Nodule_GN7V-54701 or Nodule_GN7V-57850.
- Nodule_ADP + Nodule_GLUTARYL-COA + Nodule_MNXM9 → Nodule_ATP + Nodule_CO-A + Nodule_GLUTARATE in the cytosol. Nodule_R_RXNQT-1_c, no gene assigned.
- Nodule_ATP + Nodule_CPD-178 → Nodule_ADP + Nodule_CPD-1107 + Nodule_MNXM1 in the cytosol. Nodule_R_2.7.1.134-RXN_c, encoded by Nodule_GN7V-55667 or Nodule_GN7V-43154 or Nodule_GN7V-40928 or Nodule_GN7V-52758 or Nodule_GN7V-41138 or Nodule_GN7V-42482 or Nodule_GN7V-49159 or Nodule_GN7V-57098 or Nodule_GN7V-60221.
- Nodule_ADP + Nodule_MNXM1 + Nodule_MNXM58 → Nodule_APS + Nodule_MNXM9 in the cytosol. Nodule_R_SULFATE-ADENYLYLTRANSFERASE-ADP-RXN_c, encoded by Nodule_GN7V-57153 or Nodule_GN7V-65783.
- Nodule_APS + Nodule_ATP → Nodule_ADP + Nodule_MNXM1 + Nodule_PAPS in the cytosol. Nodule_R_ADENYLYLSULFKIN-RXN_c, encoded by Nodule_GN7V-42780 or Nodule_GN7V-42841 or Nodule_GN7V-44227 or Nodule_GN7V-46165 or Nodule_GN7V-46214 or Nodule_GN7V-51418.
- Nodule_MNXM199 + 2 Nodule_MNXM1 + 2 Nodule_MNXM4 + 2 Nodule_NADPH → Nodule_2-METHYLPROPANAL-OXIME + Nodule_MNXM13 + 3 Nodule_MNXM2 + 2 Nodule_NADP in the cytosol. Nodule_R_1.14.13.118-RXN_c, encoded by Nodule_GN7V-51724 or Nodule_GN7V-45104 or Nodule_GN7V-57218 or Nodule_GN7V-56262 or Nodule_GN7V-55968 or Nodule_GN7V-61054 or Nodule_GN7V-59522.
- Nodule_2-METHYLPROPANAL-OXIME ⇌ Nodule_CPD-4861 in the cytosol. Nodule_R_RXN-5066_c, encoded by Nodule_GN7V-51724 or Nodule_GN7V-45104 or Nodule_GN7V-57218 or Nodule_GN7V-56262 or Nodule_GN7V-55968 or Nodule_GN7V-61054 or Nodule_GN7V-59522.
- Nodule_CPD-4861 → Nodule_CPD-4864 + Nodule_MNXM2 in the cytosol. Nodule_R_RXN-5081_c, no gene assigned.
- Nodule_CPD-4864 + Nodule_MNXM1 + Nodule_MNXM4 + Nodule_NADPH → Nodule_2-HYDROXY-2-METHYLPROPANENITRILE + Nodule_MNXM2 + Nodule_NADP in the cytosol. Nodule_R_RXN-5082_c, no gene assigned.
- Nodule_2-HYDROXY-2-METHYLPROPANENITRILE + Nodule_CPD-12575 → Nodule_LINAMARIN + Nodule_MNXM1 + Nodule_UDP in the cytosol. Nodule_R_LINAMARIN-SYNTHASE-RXN_c, no gene assigned.
- Nodule_4-COUMAROYLQUINATE + Nodule_MNXM1 + Nodule_MNXM4 + Nodule_NADPH → Nodule_CAFFEOYLQUINATE + Nodule_MNXM2 + Nodule_NADP in the cytosol. Nodule_R_1.14.13.36-RXN_c, encoded by Nodule_GN7V-41511.
- Nodule_CAFFEOYLQUINATE + Nodule_CO-A → Nodule_CAFFEOYL-COA + Nodule_QUINATE in the cytosol. Nodule_R_RXN-2622_c, encoded by Nodule_GN7V-64351 or Nodule_GN7V-53575 or Nodule_GN7V-64695 or Nodule_GN7V-65366 or Nodule_GN7V-65445 or Nodule_GN7V-65910.
- Nodule_CAFFEOYL-COA + Nodule_S-ADENOSYLMETHIONINE → Nodule_ADENOSYL-HOMO-CYS + Nodule_FERULOYL-COA + Nodule_MNXM1 in the cytosol. Nodule_R_CAFFEOYL-COA-O-METHYLTRANSFERASE-RXN_c, encoded by Nodule_GN7V-62489 or Nodule_GN7V-66006 or Nodule_GN7V-43417 or Nodule_GN7V-44088 or Nodule_GN7V-49716 or Nodule_GN7V-55094 or Nodule_GN7V-55471 or Nodule_GN7V-56146 or Nodule_GN7V-56670 or Nodule_GN7V-58831 or Nodule_GN7V-60969 or Nodule_GN7V-61761 or Nodule_GN7V-62361 or Nodule_GN7V-63765.
- Nodule_ADENOSYL-HOMO-CYS + Nodule_MNXM2 → Nodule_ADENOSINE + Nodule_HOMO-CYS in the cytosol. Nodule_R_ADENOSYLHOMOCYSTEINASE-RXN_c, encoded by Nodule_GN7V-42379 or Nodule_GN7V-46403 or Nodule_GN7V-58820 or Nodule_GN7V-62324.
- Nodule_ADENOSINE + Nodule_ATP → Nodule_ADP + Nodule_AMP + Nodule_MNXM1 in the cytosol. Nodule_R_ADENOSINE-KINASE-RXN_c, encoded by Nodule_GN7V-66442 or Nodule_GN7V-49849 or Nodule_GN7V-51287 or Nodule_GN7V-51617 or Nodule_GN7V-52350 or Nodule_GN7V-53943.
- Nodule_CPD-1074 + Nodule_MNXM1 + Nodule_MNXM4 + Nodule_NADPH → Nodule_CPD-648 + Nodule_MNXM2 + Nodule_NADP in the cytosol. Nodule_R_1.14.13.42-RXN_c, no gene assigned.
- Nodule_CPD-648 → Nodule_4-HYDROXYBENZALDEHYDE + Nodule_HCN in the cytosol. Nodule_R_HYDROXYMANDELONITRILE-LYASE-RXN_c, encoded by Nodule_GN7V-65566.
- Nodule_HCN + Nodule_MNXM55 → Nodule_CPD-603 + Nodule_HS + Nodule_MNXM1 in the cytosol. Nodule_R_L-3-CYANOALANINE-SYNTHASE-RXN_c, no gene assigned.
- Nodule_CPD-603 + Nodule_MNXM1 + Nodule_MNXM2 → Nodule_MNXM147 in the cytosol. Nodule_R_3-CYANOALANINE-HYDRATASE-RXN_c, encoded by Nodule_GN7V-45075 or Nodule_GN7V-50587.
- Nodule_MNXM147 + Nodule_MNXM2 → Nodule_MNXM15 + Nodule_MNXM42 in the cytosol. Nodule_R_ASPARAGHYD-RXN_c, encoded by Nodule_GN7V-45075 or Nodule_GN7V-50587 or Nodule_GN7V-49592 or Nodule_GN7V-55296 or Nodule_GN7V-42716 or Nodule_GN7V-53100 or Nodule_GN7V-62762.
- Nodule_MNXM2 + Nodule_MNXM89557 + Nodule_NADP ⇌ Nodule_2-KETOGLUTARATE + Nodule_MNXM15 + Nodule_MNXM1 + Nodule_NADPH in the cytosol. Nodule_R_GLUTAMATE-DEHYDROGENASE-NADP+-RXN_c, encoded by Nodule_GN7V-43745 or Nodule_GN7V-45912 or Nodule_GN7V-50276 or Nodule_GN7V-53809 or Nodule_GN7V-63547 or Nodule_GN7V-63988.
- Nodule_2-KETOGLUTARATE + Nodule_CPD-206 + Nodule_MNXM4 → Nodule_2-HYDROXYPHYTANOYL-COA + Nodule_MNXM13 + Nodule_MNXM25 in the cytosol. Nodule_R_1.14.11.18-RXN_c, encoded by Nodule_GN7V-66138 or Nodule_GN7V-67275.
- Nodule_NADP + Nodule_THREO-DS-ISO-CITRATE ⇌ Nodule_2-KETOGLUTARATE + Nodule_MNXM13 + Nodule_NADPH in the cytosol. Nodule_R_ISOCITDEH-RXN_c, encoded by Nodule_GN7V-41191 or Nodule_GN7V-41964 or Nodule_GN7V-49349 or Nodule_GN7V-50896 or Nodule_GN7V-54368 or Nodule_GN7V-59138.
- Nodule_2-KETOGLUTARATE + Nodule_DEACETOXYVINDOLINE + Nodule_MNXM4 → Nodule_17-O-DEACETYLVINDOLINE + Nodule_MNXM13 + Nodule_MNXM25 in the cytosol. Nodule_R_1.14.11.20-RXN_c, encoded by Nodule_GN7V-64805 or Nodule_GN7V-65875 or Nodule_GN7V-40799 or Nodule_GN7V-44192 or Nodule_GN7V-45316 or Nodule_GN7V-45668 or Nodule_GN7V-45764 or Nodule_GN7V-46534 or Nodule_GN7V-46821 or Nodule_GN7V-47053 or Nodule_GN7V-47627 or Nodule_GN7V-49439 or Nodule_GN7V-49828 or Nodule_GN7V-50778 or Nodule_GN7V-50876 or Nodule_GN7V-51883 or Nodule_GN7V-54020 or Nodule_GN7V-54321 or Nodule_GN7V-54414 or Nodule_GN7V-54453 or Nodule_GN7V-57426 or Nodule_GN7V-58170 or Nodule_GN7V-58212 or Nodule_GN7V-58479 or Nodule_GN7V-58552 or Nodule_GN7V-60983 or Nodule_GN7V-61244 or Nodule_GN7V-64430.
- Nodule_MNXM1 + Nodule_MNXM60 ⇌ Nodule_MNXM13 + Nodule_MNXM2 in the cytosol. Nodule_R_RXN0-5224_c, no gene assigned.
- Nodule_GAP + Nodule_MNXM2 + Nodule_NADP → Nodule_MNXM126 + 2 Nodule_MNXM1 + Nodule_NADPH in the cytosol. Nodule_R_1.2.1.9-RXN_c, encoded by Nodule_GN7V-40845 or Nodule_GN7V-59457 or Nodule_GN7V-59982.
- Nodule_MNXM126 + Nodule_MNXM2 → Nodule_GLYCERATE + Nodule_MNXM9 in the cytosol. Nodule_R_3-PHOSPHOGLYCERATE-PHOSPHATASE-RXN_c, encoded by Nodule_GN7V-42958.
- Nodule_GLYCERATE + Nodule_NAD → Nodule_MNXM1 + Nodule_NADH + Nodule_TARTRONATE-S-ALD in the cytosol. Nodule_R_RXN0-5289_c, encoded by Nodule_GN7V-46672.
- 2 Nodule_MNXM1 + 3 Nodule_MNXM4 + 3 Nodule_NADPH + Nodule_OBTUSIFOLIOL → Nodule_ALPHA-METHYL-5-ALPHA-ERGOSTA + Nodule_FORMATE + 4 Nodule_MNXM2 + 3 Nodule_NADP in the cytosol. Nodule_R_1.14.13.70-RXN_c, encoded by Nodule_GN7V-51374 or Nodule_GN7V-53325 or Nodule_GN7V-65219 or Nodule_GN7V-65313 or Nodule_GN7V-65389 or Nodule_GN7V-65618 or Nodule_GN7V-65866 or Nodule_GN7V-66088 or Nodule_GN7V-66165 or Nodule_GN7V-66536 or Nodule_GN7V-66634 or Nodule_GN7V-66811 or Nodule_GN7V-66898 or Nodule_GN7V-66928.
- Nodule_ALPHA-METHYL-5-ALPHA-ERGOSTA + Nodule_MNXM1 + Nodule_NADPH → Nodule_CPD-4081 + Nodule_NADP in the cytosol. Nodule_R_RXN-4144_c, encoded by Nodule_GN7V-51376 or Nodule_GN7V-42943.
- Nodule_CPD-4081 → Nodule_CPD-4101 in the cytosol. Nodule_R_RXN-4161_c, encoded by Nodule_GN7V-57324 or Nodule_GN7V-63227 or Nodule_GN7V-54915 or Nodule_GN7V-46750.
- Nodule_CPD-4101 + Nodule_S-ADENOSYLMETHIONINE → Nodule_ADENOSYL-HOMO-CYS + Nodule_CPD-4124 + Nodule_MNXM1 in the cytosol. Nodule_R_2.1.1.143-RXN_c, encoded by Nodule_GN7V-53749 or Nodule_GN7V-56686 or Nodule_G-11789.
- Nodule_ADENOSYL-HOMO-CYS + Nodule_MNXM2 → Nodule_CPD-564 + Nodule_MNXM168 in the cytosol. Nodule_R_ADENOSYLHOMOCYSTEINE-NUCLEOSIDASE-RXN_c, encoded by Nodule_GN7V-64960 or Nodule_GN7V-67102 or Nodule_GN7V-67172 or Nodule_GN7V-67238.
- Nodule_ADENOSYL-HOMO-CYS + Nodule_MNXM2 → Nodule_CPD-601 + Nodule_MNXM15 in the cytosol. Nodule_R_S-ADENOSYLHOMOCYSTEINE-DEAMINASE-RXN_c, encoded by Nodule_GN7V-46210.
- Nodule_ATP + Nodule_MNXM15 + Nodule_MNXM89557 → Nodule_ADP + Nodule_MNXM1 + Nodule_MNXM37 + Nodule_MNXM9 in the cytosol. Nodule_R_GLUTAMINESYN-RXN_c, encoded by Nodule_GN7V-47920 or Nodule_GN7V-50185 or Nodule_GN7V-50283 or Nodule_GN7V-53236 or Nodule_GN7V-55666 or Nodule_GN7V-56667 or Nodule_GN7V-56833 or Nodule_GN7V-56947 or Nodule_GN7V-57534 or Nodule_GN7V-60144 or Nodule_GN7V-61211 or Nodule_GN7V-61885 or Nodule_GN7V-63540 or Nodule_GN7V-63589.
- Nodule_44-DIMETHYL-5ALPHA-CHOLEST-7-EN-3BET + Nodule_MNXM1 + Nodule_MNXM4 + Nodule_NADPH → Nodule_CPD-5847 + Nodule_MNXM2 + Nodule_NADP in the cytosol. Nodule_R_1.14.13.72-RXN-NADP_c, encoded by Nodule_GN7V-60277 or Nodule_GN7V-49124 or Nodule_GN7V-40744 or Nodule_GN7V-46004 or Nodule_GN7V-53573 or Nodule_GN7V-41264 or Nodule_GN7V-53263.
- Nodule_CPD-5847 + Nodule_MNXM1 + Nodule_MNXM4 + Nodule_NADPH → Nodule_CPD-5845 + 2 Nodule_MNXM2 + Nodule_NADP in the cytosol. Nodule_R_RXN-6271-NADP_c, encoded by Nodule_GN7V-60277 or Nodule_GN7V-49124 or Nodule_GN7V-40744 or Nodule_GN7V-46004 or Nodule_GN7V-53573 or Nodule_GN7V-41264 or Nodule_GN7V-53263.
- Nodule_CPD-5845 + Nodule_MNXM4 + Nodule_NADPH → Nodule_CPD-5846 + Nodule_MNXM2 + Nodule_NADP in the cytosol. Nodule_R_RXN-6269-NADP_c, encoded by Nodule_GN7V-60277 or Nodule_GN7V-49124 or Nodule_GN7V-40744 or Nodule_GN7V-46004 or Nodule_GN7V-53573 or Nodule_GN7V-41264 or Nodule_GN7V-53263.
- Nodule_CPD-5846 + Nodule_NADP → Nodule_4-ALPHA-METHYL-5-ALPHA-CHOLEST-7-EN-3-ON + Nodule_MNXM13 + Nodule_NADPH in the cytosol. Nodule_R_1.1.1.170-RXN-NADP_c, encoded by Nodule_GN7V-64044 or Nodule_GN7V-45254 or Nodule_GN7V-62903 or Nodule_GN7V-61944 or Nodule_GN7V-50809 or Nodule_GN7V-52808 or Nodule_GN7V-45468.
- Nodule_MNXM1 + Nodule_MNXM4 + Nodule_NADPH + Nodule_TABERSONINE → Nodule_16-HYDROXYTABERSONINE + Nodule_MNXM2 + Nodule_NADP in the cytosol. Nodule_R_1.14.13.73-RXN_c, encoded by Nodule_GN7V-54248 or Nodule_GN7V-54542.
- Nodule_CPD-692 + Nodule_MNXM2 + Nodule_MNXM4 → Nodule_CPD-693 + Nodule_MNXM1 + Nodule_MNXM22 in the cytosol. Nodule_R_1.2.3.14-RXN_c, no gene assigned.
- Nodule_CPD-693 + Nodule_MNXM1 + Nodule_MNXM4 + Nodule_NADPH → Nodule_CPD-7234 + Nodule_MNXM2 + Nodule_NADP in the cytosol. Nodule_R_1.14.13.93-RXN_c, encoded by Nodule_GN7V-65462 or Nodule_GN7V-66831 or Nodule_GN7V-41410 or Nodule_GN7V-41805 or Nodule_GN7V-43420 or Nodule_GN7V-43857 or Nodule_GN7V-46240 or Nodule_GN7V-47359 or Nodule_GN7V-49912 or Nodule_GN7V-50425 or Nodule_GN7V-54183 or Nodule_GN7V-56698 or Nodule_GN7V-59939 or Nodule_GN7V-60213 or Nodule_GN7V-60439 or Nodule_GN7V-60551 or Nodule_GN7V-60554 or Nodule_GN7V-61311 or Nodule_GN7V-61624 or Nodule_GN7V-63273 or Nodule_GN7V-64363.
- Nodule_CPD-7234 → Nodule_CPD-7725 in the cytosol. Nodule_R_RXN-8153_c, no gene assigned.
- Nodule_MNXM2 + Nodule_NAD + Nodule_SACCHAROPINE → Nodule_2-KETOGLUTARATE + Nodule_MNXM1 + Nodule_MNXM78 + Nodule_NADH in the cytosol. Nodule_R_1.5.1.7-RXN_c, encoded by Nodule_GN7V-48641 or Nodule_GN7V-59155.
- Nodule_2-KETOGLUTARATE + Nodule_MNXM1 + Nodule_MNXM78 + Nodule_NADPH → Nodule_MNXM2 + Nodule_NADP + Nodule_SACCHAROPINE in the cytosol. Nodule_R_1.5.1.8-RXN_c, encoded by Nodule_GN7V-48641 or Nodule_GN7V-59155.
- Nodule_MNXM2 + Nodule_NAD + Nodule_SACCHAROPINE → Nodule_ALLYSINE + Nodule_MNXM1 + Nodule_MNXM89557 + Nodule_NADH in the cytosol. Nodule_R_1.5.1.9-RXN_c, encoded by Nodule_GN7V-48641 or Nodule_GN7V-59155.
- Nodule_ALLYSINE + Nodule_MNXM2 + Nodule_NAD → Nodule_CPD-468 + 2 Nodule_MNXM1 + Nodule_NADH in the cytosol. Nodule_R_ALLYSINE-DEHYDROG-RXN_c, no gene assigned.
- Nodule_2-KETOGLUTARATE + Nodule_CPD-468 → Nodule_2K-ADIPATE + Nodule_MNXM89557 in the cytosol. Nodule_R_2-AMINOADIPATE-AMINOTRANSFERASE-RXN_c, no gene assigned.
- Nodule_2-KETOGLUTARATE + Nodule_CPD-466 ⇌ Nodule_CH3-MALONATE-S-ALD + Nodule_MNXM89557 in the cytosol. Nodule_R_2.6.1.22-RXN_c, no gene assigned.
- Nodule_CPD-12177 ⇌ Nodule_CH3-MALONATE-S-ALD in the cytosol. Nodule_R_RXN-14056_c, no gene assigned.
- Nodule_2-KETOGLUTARATE + Nodule_L-DIHYDROXY-PHENYLALANINE ⇌ Nodule_34-DIHYDROXYPHENYLPYRUVATE + Nodule_MNXM89557 in the cytosol. Nodule_R_2.6.1.49-RXN_c, no gene assigned.
- Nodule_34-DIHYDROXYPHENYLPYRUVATE + Nodule_MNXM1 + Nodule_NADPH → Nodule_CPD-6982 + Nodule_NADP in the cytosol. Nodule_R_RXN-7632_c, encoded by Nodule_GN7V-42787 or Nodule_GN7V-43311.
- Nodule_CAFFEOYL-COA + Nodule_CPD-6982 → Nodule_CO-A + Nodule_CPD-6981 in the cytosol. Nodule_R_RXN-7633_c, encoded by Nodule_GN7V-64621.
- Nodule_ATP + Nodule_CO-A + Nodule_FERULIC-ACID → Nodule_AMP + Nodule_FERULOYL-COA + Nodule_PPI in the cytosol. Nodule_R_6.2.1.34-RXN_c, encoded by Nodule_GN7V-64294 or Nodule_GN7V-64041 or Nodule_GN7V-55874 or Nodule_GN7V-56289 or Nodule_GN7V-44532 or Nodule_GN7V-62463 or Nodule_GN7V-42736 or Nodule_GN7V-47330.
- Nodule_FERULOYL-COA + Nodule_QUINATE → Nodule_CO-A + Nodule_CPD-416 in the cytosol. Nodule_R_2.3.1.99-RXN_c, encoded by Nodule_GN7V-58092 or Nodule_GN7V-65366 or Nodule_GN7V-65445 or Nodule_GN7V-59236.
- 2 Nodule_ACETYL-COA ⇌ Nodule_ACETOACETYL-COA + Nodule_CO-A in the cytosol. Nodule_R_ACETYL-COA-ACETYLTRANSFER-RXN_c, encoded by Nodule_GN7V-51440 or Nodule_GN7V-48250 or Nodule_GN7V-47291 or Nodule_GN7V-40728.
- Nodule_ACETOACETYL-COA + Nodule_MNXM1 + Nodule_NADPH → Nodule_NADP + Nodule_S-3-HYDROXYBUTANOYL-COA in the cytosol. Nodule_R_3-HYDROXYBUTYRYL-COA-DEHYDROGENASE-RXN_c, encoded by Nodule_GN7V-46046 or Nodule_GN7V-61677.
- Nodule_--MENTHOL + Nodule_NADP → Nodule_CPD-1909 + Nodule_MNXM1 + Nodule_NADPH in the cytosol. Nodule_R_--MENTHOL-DEHYDROGENASE-RXN_c, encoded by Nodule_GN7V-63800 or Nodule_GN7V-48516 or Nodule_GN7V-51251 or Nodule_GN7V-50576 or Nodule_GN7V-56388 or Nodule_GN7V-45045 or Nodule_GN7V-43864 or Nodule_GN7V-55911 or Nodule_GN7V-61459 or Nodule_GN7V-59959 or Nodule_GN7V-42366 or Nodule_GN7V-41990 or Nodule_GN7V-52740 or Nodule_GN7V-53515 or Nodule_GN7V-57089 or Nodule_GN7V-53095 or Nodule_GN7V-65453.
- Nodule_44-DIMETHYL-5ALPHA-CHOLEST-7-EN-3BET + Nodule_MNXM1 + Nodule_MNXM4 + Nodule_NADH → Nodule_CPD-5847 + Nodule_MNXM2 + Nodule_NAD in the cytosol. Nodule_R_1.14.13.72-RXN-NAD_c, encoded by Nodule_GN7V-60277 or Nodule_GN7V-49124 or Nodule_GN7V-40744 or Nodule_GN7V-46004 or Nodule_GN7V-53573 or Nodule_GN7V-41264 or Nodule_GN7V-53263.
- Nodule_CPD-5847 + Nodule_MNXM1 + Nodule_MNXM4 + Nodule_NADH → Nodule_CPD-5845 + 2 Nodule_MNXM2 + Nodule_NAD in the cytosol. Nodule_R_RXN-6271-NAD_c, encoded by Nodule_GN7V-60277 or Nodule_GN7V-49124 or Nodule_GN7V-40744 or Nodule_GN7V-46004 or Nodule_GN7V-53573 or Nodule_GN7V-41264 or Nodule_GN7V-53263.
- Nodule_CPD-5845 + Nodule_MNXM4 + Nodule_NADH → Nodule_CPD-5846 + Nodule_MNXM2 + Nodule_NAD in the cytosol. Nodule_R_RXN-6269-NAD_c, encoded by Nodule_GN7V-60277 or Nodule_GN7V-49124 or Nodule_GN7V-40744 or Nodule_GN7V-46004 or Nodule_GN7V-53573 or Nodule_GN7V-41264 or Nodule_GN7V-53263.
- Nodule_CPD-5846 + Nodule_NAD → Nodule_4-ALPHA-METHYL-5-ALPHA-CHOLEST-7-EN-3-ON + Nodule_MNXM13 + Nodule_NADH in the cytosol. Nodule_R_1.1.1.170-RXN-NAD_c, encoded by Nodule_GN7V-64044 or Nodule_GN7V-45254 or Nodule_GN7V-62903 or Nodule_GN7V-61944 or Nodule_GN7V-50809 or Nodule_GN7V-52808 or Nodule_GN7V-45468.
- Nodule_CPD-3061 + Nodule_MNXM4 + Nodule_NADH → Nodule_LICODIONE + Nodule_MNXM2 + Nodule_NAD in the cytosol. Nodule_R_1.14.13.87-RXN-NAD_c, no gene assigned.
- Nodule_LICODIONE + Nodule_S-ADENOSYLMETHIONINE → Nodule_ADENOSYL-HOMO-CYS + Nodule_CPD-4302 + Nodule_MNXM1 in the cytosol. Nodule_R_LICODIONE-2-O-METHYLTRANSFERASE-RXN_c, encoded by Nodule_GN7V-52177 or Nodule_GN7V-51822 or Nodule_GN7V-51356 or Nodule_GN7V-55178 or Nodule_GN7V-42496 or Nodule_GN7V-59406 or Nodule_GN7V-48261 or Nodule_GN7V-40720 or Nodule_GN7V-66340.